AGORA2 Klebsiella pneumoniae subsp pneumoniae KPNIH20, a genome-scale metabolic model of Klebsiella pneumoniae subsp pneumoniae KPNIH20: subsystems with one or two reactions
Reactions are grouped by the subsystem they have in other AGORA2 strains.

Biosynthesis of 12-, 14- and 16-membered macrolides
- 10-Deoxymethymycin + H+ + NADPH + O2 => H2O + Methymycin + NADP+ in the cytoplasm. 10-deoxymethymycin,reduced ferredoxin:oxygen oxidoreductase (methymycin-forming), encoded by WP_004151384.1.
- 10-Deoxymethymycin + H+ + NADPH + O2 => H2O + NADP+ + Neomethymycin in the cytoplasm. 10-deoxymethymycin,reduced ferredoxin:oxygen oxidoreductase (neomethymycin-forming), encoded by WP_004151384.1.

Polycyclic aromatic hydrocarbon degradation
- 1-Hydroxy-2-naphthoate + 2 H+ + NADH + O2 => 1,2-Naphthalenediol + CO2 + H2O + NAD+ in the cytoplasm. Salicylate hydroxylase (EC 1.14.13.1), encoded by KPNIH20_RS12400.
- H+ + NADH + O2 + Salicylic acid, o-Hydroxybenzoic acid => Catechol + CO2 + H2O + NAD+ in the cytoplasm. salicylate,NADH:oxygen oxidoreductase (1-hydroxylating, decarboxylating) (EC 1.14.13.1), encoded by KPNIH20_RS12400.

Toluene degradation
- (Hydroxymethylphenyl)succinyl-CoA + NAD+ <=> Benzoylsuccinyl-CoA + H+ + NADH in the cytoplasm. (3S)-3-Hydroxyacyl-CoA:NAD+ oxidoreductase, encoded by KPNIH20_RS07325 or WP_071526697.1 or KPNIH20_RS06115.
- 4-Methylmuconolactone <=> 3-Methylmuconolactone in the cytoplasm. 4-Carboxymethyl-4-methylbut-2-en-1,4-olide methylmutase, encoded by WP_004151322.1.

Carbon fixation pathways in prokaryotes
- 3-hydroxypropanoyl-CoA(4-) <=> H2O + acryloyl-CoA(4-) in the cytoplasm. 3-Hydroxypropionyl-CoA hydro-lyase, encoded by KPNIH20_RS06115 or WP_002911425.1 or KPNIH20_RS16450.

alpha-Linolenic acid metabolism
- 8-[(1R,2R)-3-Oxo-2-{(Z)-pent-2-enyl}cyclopentyl]octanoate + NADP+ <=> 9(S),13(S)-12-Oxo-PDA + H+ + NADPH in the cytoplasm. 8-[(1R,2R)-3-oxo-2-{(Z)-pent-2-enyl}cyclopentyl]octanoate:NADP+ 4-oxidoreductase, encoded by WP_002902287.1.

Tropane, piperidine and pyridine alkaloid biosynthesis
- L-allysine => H2O + H+ + 1-piperideine-6-carboxylate in the cytoplasm. 2-Aminoadipate 6-semialdehyde (EC 1.2.1.31, 1.4.1.18), encoded by KPNIH20_RS18595.

Glycine, serine and threonine metabolism
- 2-Aminobut-2-enoate + H2O <=> 2-Oxobutanoate + Ammonium in the cytoplasm. 2-Aminobut-2-enoate aminohydrolase (spontaneous), encoded by KPNIH20_RS16200.

Phosphonate and phosphinate metabolism
- (2-Aminoethyl)phosphonate + Pyruvate => L-alanine + Phosphonoacetaldehyde in the cytoplasm. 2 aminoethylphosphonate pyruvate transaminase (EC 2.6.1.37), encoded by KPNIH20_RS14700.

Ether lipid metabolism
- Acyl coenzyme A + 1-Alkenylglycerophosphocholine <=> Choline plasmalogen + CoA + H+ in the cytoplasm. Acyl-CoA:1-O-alk-1-enyl-glycero-3-phosphocholine 2-O-acyltransferase, encoded by WP_002922462.1.

Stilbene, coumarine and lignin synthesis
- cis-beta-D-Glucosyl-2-hydroxycinnamate + H2O => cis-2-coumarate + D-glucose + H+ in the cytoplasm. Beta-D-Glucosyl-2-Coumarinate Glucohydrolase (EC 3.2.1.21), encoded by KPNIH20_RS0128905.

Atrazine degradation
- Biuret + H2O <=> Allophanate + Ammonium in the cytoplasm. biuret amidohydrolase, encoded by KPNIH20_RS02535 or WP_002919144.1.
- Biuret + H2O + H+ <=> CO2 + Ammonium + Urea in the cytoplasm. Biuret amidohydrolase, encoded by WP_002919144.1 or KPNIH20_RS02535.

Transport, extracellular
- Benzamide [extracellular] <=> Benzamide [periplasm]. Benzamide diffusion extracellular to periplasm, no gene assigned.

C5-branched dibasic acid metabolism
- (3S)-Citryl-CoA <=> Acetyl-CoA + H+ + Oxaloacetate in the cytoplasm. (3S)-citryl-CoA oxaloacetate-lyase (acetyl-CoA-forming), encoded by WP_002900669.1 or KPNIH20_RS15630.

Oxidative phosphorylation
- 2 Ferrocytochrome C + Hydrogen peroxide + 2 H+ => 2 Ferricytochrome c + 2 H2O in the cytoplasm. Cytochrome c peroxidase (EC 1.11.1.5), encoded by WP_002904972.1.
- H2O + Diphosphate => H+ + 2 phosphate in the cytoplasm. Inorganic Diphosphatase (EC 3.6.1.1), encoded by KPNIH20_RS11055 or KPNIH20_RS11900 or WP_002886766.1 or WP_002916848.1.

Cyanoamino acid metabolism
- Cyanoglucoside + H2O <=> Cyanohydrin + D-glucose in the cytoplasm. Cyanoglycoside glucohydrolase, encoded by KPNIH20_RS0128905.
- (Z)-Phenylacetaldehyde oxime <=> Benzyl cyanide + H2O in the cytoplasm. (Z)-phenylacetaldehyde-oxime hydro-lyase, encoded by WP_002884943.1 or KPNIH20_RS16725 or KPNIH20_RS10320 or WP_002910887.1.

Biosynthesis of siderophore group nonribosomal peptides
- H2O + Isochorismate => 2,3-Dihydro-2,3-dihydroxybenzoate + Pyruvate in the cytoplasm. isochorismatase (EC 3.3.2.1), encoded by KPNIH20_RS24375 or KPNIH20_RS23030 or WP_002890202.1 or WP_002893884.1.
- 2,3-Dihydro-2,3-dihydroxybenzoate + NAD+ <=> 2,3-Dihydroxybenzoate + H+ + NADH in the cytoplasm. 2,3-dihydro-2,3-dihydroxybenzoate dehydrogenase (EC 1.3.1.28), encoded by KPNIH20_RS24380.

Nicotine degradation
- 2,6-Dihydroxypseudooxynicotine + H2O <=> 2,6-Dihydroxypyridine + 4-Methylaminobutyrate + H+ in the cytoplasm. 2,6-dihydroxypseudooxynicotine hydrolase, encoded by KPNIH20_RS18880.
- 2,3-Dimethylmalate <=> Propionate + Pyruvate in the cytoplasm. 2,3-Dimethylmalate pyruvate-lyase, encoded by WP_002913098.1.

Diterpenoid biosynthesis
- 2-Oxoglutarate + Gibberellin A9 + O2 <=> CO2 + Gibberellin A4 + Succinate in the cytoplasm. (Gibberellin-9),2-oxoglutarate:oxygen oxidoreductase (3beta-hydroxylating), encoded by WP_002890197.1.
- 2-Oxoglutarate + Gibberellin 20 + O2 => CO2 + Gibberellin 1 + Succinate in the cytoplasm. (Gibberellin-20),2-oxoglutarate:oxygen oxidoreductase (3beta-hydroxylating), encoded by WP_002890197.1.

Heparan sulfate degradation
- H2O + Lactulose => D-Fructose + D-Galactose in the cytoplasm. B-galactosidase (Lactulose), encoded by 1128954.3.3035_12.peg or 1128954.3.4835_12.peg or 1128954.3.760_16.peg.

tRNA Charging
- L-Glutamyl-tRNA(Glu) + H+ + NADPH => L-Glutamate 1-semialdehyde + NADP+ + tRNA (Glu) in the cytoplasm. glutamyl-tRNA reductase (EC 1.2.1.70), encoded by KPNIH20_RS12880 or WP_002910404.1.
- ATP + L-glutamate + tRNA (Glu) => AMP + L-Glutamyl-tRNA(Glu) + Diphosphate in the cytoplasm. Glutamyl-tRNA synthetase (EC 6.1.1.17), encoded by KPNIH20_RS26075.

Inorganic ion metabolism
- Mercury + NADP+ <=> H+ + Hg2+ + NADPH in the cytoplasm. Hg:NADP+ oxidoreductase, encoded by KPNIH20_RS17895.

Xylene degradation
- 2-Hydroxy-6-oxo-7-methylocta-2,4-dienoate + H2O <=> H+ + Isobutyrate, 2-Methylpropanoate + 2-Oxopent-4-enoate in the cytoplasm. 2-Hydroxy-6-oxo-7-methylocta-2,4-dienoate acylhydrolase, encoded by KPNIH20_RS18880.
- Acetate + H+ + 2-Oxopent-4-enoate <=> 2-Hydroxy-6-oxo-hept-2,4-dienoate + H2O in the cytoplasm. 2-hydroxymuconic semi-aldehyde (m-xylene), encoded by KPNIH20_RS18880.

Glycosphingolipid metabolism
- gibberellin A1(1-) + H2O => GA2 + D-Galactose in the cytoplasm. Beta-Galactosidase (EC 3.2.1.23), encoded by WP_002892001.1 or KPNIH20_RS23590 or KPNIH20_RS12725 or KPNIH20_RS04100.

Arachidonic acid metabolism
- 5(S)-HPETE(1-) + 2 Reduced glutathione => 5(S)-HETE + Oxidized glutathione + H2O in the cytoplasm. Glutathione Peroxidase (EC 1.11.1.9), encoded by WP_002901230.1 or WP_002909084.1 or KPNIH20_RS13205.

Histone phosphorylation
- Protein serine <=> [Protein]-D-serine in the cytoplasm. [Protein]-L-serine epimerase, encoded by KPNIH20_RS09150 or WP_002883026.1.
- ATP + Protein histidine => ADP + H+ + Protein N-pros-phosphohistidine in the cytoplasm. ATP:protein-L-histidine N(pi)-phosphotransferase, encoded by WP_002913195.1 or KPNIH20_RS26385 or KPNIH20_RS16805.

Limonene and pinene degradation
- cis-2-Methyl-5-isopropylhexa-2,5-dienal + H2O + NAD+ <=> cis-2-Methyl-5-isopropylhexa-2,5-dienoic acid + 2 H+ + NADH in the cytoplasm. cis-2-Methyl-5-isopropylhexa-2,5-dienal dehydrogenase, encoded by KPNIH20_RS09000 or KPNIH20_RS17420 or WP_002905425.1 or WP_002913227.1 or WP_002920570.1.
- H2O + NAD+ + trans-2-Methyl-5-isopropylhexa-2,5-dienal <=> 2 H+ + NADH + trans-2-Methyl-5-isopropylhexa-2,5-dienoic acid in the cytoplasm. trans-2-Methyl-5-isopropylhexa-2,5-dienal dehydrogenase, encoded by WP_002905425.1 or WP_002913227.1 or WP_002920570.1 or KPNIH20_RS09000 or KPNIH20_RS17420.

Primary amine metabolism
- H2O + N-Methyl-2-oxoglutaramate <=> 2-Oxoglutarate + methylammonium in the cytoplasm. N-Methyl-2-oxoglutaramate methylamidohydrolase, encoded by WP_004151874.1.

D-Arginine and D-ornithine metabolism
- Ornithine <=> D-ornithinium(1+) in the cytoplasm. Ornithine racemase, encoded by KPNIH20_RS06115.

Oxalate metabolism
- ATP + CoA + H+ + oxalate(2-) <=> AMP + oxalyl-CoA + Diphosphate in the cytoplasm. Oxalate:CoA ligase (AMP-forming) (EC 6.2.1.8), encoded by KPNIH20_RS18850.

Aminophosphonate metabolism
- H2O + Phosphonoacetaldehyde => Acetaldehyde + phosphate in the cytoplasm. phosphonoacetaldehyde hydrolase (EC 3.11.1.1), encoded by KPNIH20_RS14695 or WP_002923203.1.

CoA catabolism
- H2O + pantetheine => cysteaminium + (R)-Pantothenate in the cytoplasm. (R)-Pantetheine Amidohydrolase (EC 3.5.1.92), encoded by WP_002901538.1 or KPNIH20_RS14010 or WP_002903056.1 or KPNIH20_RS08300.
- N-[(R)-pantothenoyl]-L-cysteinate + ATP <=> N-((R)-4-Phosphopantothenoyl)-L-cysteine + ADP + H+ in the cytoplasm. ATP:Pantothenate 4-Phosphotransferase (EC 2.7.1.33), encoded by KPNIH20_RS00735.

Lipoate metabolism
- ATP + Lipoate <=> lipoyl-AMP(1-) + Diphosphate in the cytoplasm. RE1944 (EC 2.3.1.65), encoded by KPNIH20_RS20675 or KPNIH20_RS20670 or KPNIH20_RS02170.

Phosphatidylinositol phosphate metabolism
- H2O + 1-phosphatidyl-1D-myo-inositol 3-phosphate(3-) <=> 1-phosphatidyl-1D-myo-inositol(1-) + phosphate in the cytoplasm. RE3270C, encoded by WP_004140335.1.

Carbon fixation in photosynthetic organisms
- H2O + Sedoheptulose 1,7-bisphosphate => phosphate + Sedoheptulose 7-phosphate in the cytoplasm. Sedoheptulose 1,7-bisphosphate 1-phosphohydrolase, encoded by KPNIH20_RS01655.

Isoquinoline alkaloid biosynthesis
- S-Adenosyl-L-methionine + Phospholipid olefinic fatty acid <=> S-Adenosyl-L-homocysteine + H+ + Phospholipid methylene fatty acid in the cytoplasm. S-Adenosyl-L-methionine:unsaturated-phospholipid methyltransferase, encoded by KPNIH20_RS06060.

Bile acid synthesis
- NAD+ + 5beta-cholestane-3alpha,7alpha,26-triol <=> H+ + NADH + 3alpha,7alpha-dihydroxy-5beta-cholestan-26-al in the cytoplasm. Alcohol Dehydrogenase Bile Acid Biosynthesis, encoded by KPNIH20_RS03525 or WP_004151427.1 or KPNIH20_RS12590 or WP_004151164.1 or KPNIH20_RS17080 or WP_002904422.1 or KPNIH20_RS13050 or WP_002886990.1 or WP_002901714.1 or WP_004151585.1 or KPNIH20_RS14895 or WP_002901258.1 or KPNIH20_RS0128795 or KPNIH20_RS11895.